Purine metabolism in Lactiplantibacillus plantarum WCFS1
Subsystem of Generated from BioCyc Pathway/Genome Database (SystemsBioinformatics/pub-data), a genome-scale metabolic model of Lactiplantibacillus plantarum WCFS1. It holds 9 reactions and 11 genes.
The model file names no subsystems; reactions are grouped by the subsystem or pathway that their identifiers have in BiGG, VMH, KEGG or MetaCyc, so a group may be only a fragment of its pathway.

reaction | equation | compartment | EC | gene rule | PMID
GTP phosphohydrolase (vesicle-releasing) | GTP + H2O -> H+ + GDP + phosphate | CCO-CYTOSOL | 3.6.1.15, 3.6.5.1, 3.6.5.2, 3.6.5.3, 3.6.5.4, 3.6.5.5, 3.6.5.6 | lp_1687 | -
ATP:nucleoside-diphosphate phosphatransferase | ATP + IDP <-> ITP + ADP | CCO-CYTOSOL | 2.7.4.6 | lp_0242 | -
ATP:nucleoside-diphosphate phosphatransferase | ATP + dIDP <-> ADP + dITP | CCO-CYTOSOL | 2.7.4.6 | lp_0242 | -
ANase | H2O + a purine ribonucleoside -> D-ribofuranose + a purine base | CCO-CYTOSOL | 3.2.2.1 | (lp_0363) or (lp_2591) | -
NADH:guanosine-5'-phosphate oxidoreductase(deaminating) | ammonium + IMP + NADP+ <-> 2 H+ + GMP + NADPH | CCO-CYTOSOL | 1.7.1.7 | lp_3271 | -
ATP phosphohydrolase (protein-secreting) | ATP + H2O -> ADP + phosphate + H+ | CCO-CYTOSOL | 3.6.1.3, 3.6.1.15 | lp_0809 | -
ADPribose ribophosphohydrolase | ADP-D-ribose + H2O -> AMP + D-ribofuranose 5-phosphate + 2 H+ | CCO-CYTOSOL | 3.6.1.13, 3.6.1.53 | lp_2183 | -
XTP pyrophosphohydrolase | XTP + H2O <-> H+ + XMP + diphosphate | CCO-CYTOSOL | 3.6.1.66 | (lp_2267) or (lp_2114) or (lp_0119) | -
1-(5'-Phosphoribosyl)-5-amino-4-imidazolecarboxamide:pyrophosphate | 5-amino-4-imidazolecarboxyamide + 5-phospho-alpha-D-ribose 1-diphosphate -> 5-amino-1-(5-phospho-D-ribosyl)imidazole-4-carboxamide + diphosphate | CCO-CYTOSOL | 2.4.2.7 | lp_2086 | -